One subsystem of Gut microbiome atlas model msp_0686, a genome-scale metabolic model of [Ruminococcus] sp. CAG:382 (metagenomic species pangenome msp_0686): 16 reactions.
The model file names no subsystems; reactions are grouped by the subsystem or pathway that their identifiers have in BiGG, VMH, KEGG or MetaCyc, so a group may be only a fragment of its pathway.

reaction | equation | compartment | EC | gene rule | PMID
(R)-Mevalonate:NAD+ oxidoreductase (CoA-acetylating) | 2 NAD + CoA + Mevalonic acid <=> 2 NADH + 2 H+ + HMG-CoA | cytosol | 1.1.1.88 | - | -
ATP:(R)-5-phosphomevalonate phosphotransferase | ATP + 5-phosphomevalonate <=> ADP + 5-diphosphomevalonate | cytosol | 2.7.4.2 | - | -
ATP:(R)-5-diphosphomevalonate carboxy-lyase (dehydrating) | ATP + 5-diphosphomevalonate => ADP + Phosphate + CO2 + Isopentenyldiphosphate | cytosol | 4.1.1.33 | - | -
Isopentenyl-diphosphate delta3-delta2-isomerase | Isopentenyldiphosphate <=> DMAPP | cytosol | 5.3.3.2 | - | -
Dimethylallyl-diphosphate:isopentenyl-diphosphate | Isopentenyldiphosphate + DMAPP => PPi + Geranyldiphosphate | cytosol | 2.5.1.1, 2.5.1.10, 2.5.1.29 | - | -
Geranyl-diphosphate:isopentenyl-diphosphate geranyltrans-transferase | Isopentenyldiphosphate + Geranyldiphosphate => PPi + Farnesyldiphosphate | cytosol | 2.5.1.1, 2.5.1.10, 2.5.1.29 | - | -
trans,trans-Farnesyl-diphosphate:isopentenyl-diphosphate | Isopentenyldiphosphate + Farnesyldiphosphate => PPi + Geranylgeranyl diphosphate | cytosol | 2.5.1.29 | - | -
Hexaprenyl-pyrophosphate-synthase | 3 Isopentenyldiphosphate + Farnesyldiphosphate => 3 PPi + all-trans-Hexaprenyl diphosphate | cytosol | 2.5.1.83 | - | -
di-trans,poly-cis-Decaprenyl-diphosphate:isopentenyl-diphosphate | 7 Isopentenyldiphosphate + trans,trans,cis-Geranylgeranyl diphosphate => 7 PPi + Bactoprenyl diphosphate | cytosol | 2.5.1.31 | - | -
CTP: 2-C-Methyl-D-erythritol 4-phosphate cytidylyltransferase | CTP + 2-C-methyl-D-erythritol4-phosphate <=> PPi + 4--cytidine5-diphospho-2-C-methyl-D-erythritol | cytosol | 2.7.7.60 | - | -
ATP: 4-(Cytidine 5'-diphospho)-2-C-methyl-D-erythritol | ATP + 4--cytidine5-diphospho-2-C-methyl-D-erythritol <=> ADP + 2-phospho-4--cytidine5-diphospho-2-C-methyl-D-erythritol | cytosol | 2.7.1.148 | - | -
2-Phospho-4-(cytidine 5'-diphospho)-2-C-methyl-D-erythritol | CMP + 2-C-methyl-D-erythritol2-4-cyclodiphosphate => 2-phospho-4--cytidine5-diphospho-2-C-methyl-D-erythritol | cytosol | 4.6.1.12 | - | -
1-Deoxy-D-xylulose-5-phosphate isomeroreductase | NADP + 2-C-methyl-D-erythritol4-phosphate <=> NADPH + H+ + 1-deoxy-D-xylulose5-phosphate | cytosol | 1.1.1.267 | - | -
(E)-4-hydroxy-3-methylbut-2-en-1-yl-diphosphate:oxidized ferredoxinoxidoreductase (hydrating) | 2-C-methyl-D-erythritol2-4-cyclodiphosphate + 2 Reducedferredoxin <=> H2O + 1-Hydroxy-2-methyl-2-butenyl 4-diphosphate + 2 Oxidizedferredoxin | cytosol | 1.17.7.1 | - | -
isopentenyl-diphosphate:NAD(P)+ oxidoreductase | NADPH + H+ + 1-Hydroxy-2-methyl-2-butenyl 4-diphosphate => H2O + NADP + Isopentenyldiphosphate | cytosol | 1.17.1.2 | - | -
1-hydroxy-2-methyl-2-(E)-butenyl 4-diphosphate reductase (dmpp) | NADH + H+ + 1-Hydroxy-2-methyl-2-butenyl 4-diphosphate => H2O + NAD + DMAPP | cytosol | 1.17.1.2 | - | -

Subsystem: Terpenoid backbone biosynthesis